Transport in an organism or community that the file does not name
Subsystem of bin42.mdl (vicru93/Community-scale-metabolic-modelling-in-AD), a genome-scale metabolic model of an organism or community that the file does not name. It holds 25 reactions and 23 genes.
The model file names no subsystems; reactions are grouped by the subsystem or pathway that their identifiers have in BiGG, VMH, KEGG or MetaCyc, so a group may be only a fragment of its pathway.

1. Lead (Pb+2) ABC transporter
   H2O [cytosol] + ATP [cytosol] + Pb [cytosol] -> ADP [cytosol] + Phosphate [cytosol] + H+ [cytosol] + Pb [extracellular space]
   Genes: bin42.fa_assembly.RAST.CDS.862
   MetaNetX MNXR136339

2. phosphate ABC transporter permease protein
   PPi [cytosol] + H+ [cytosol] -> PPi [extracellular space] + H+ [extracellular space]
   Genes: bin42.fa_assembly.RAST.CDS.1037_mRNA and bin42.fa_assembly.RAST.CDS.627 and bin42.fa_assembly.RAST.CDS.627_mRNA and bin42.fa_assembly.RAST.CDS.1037
   MetaNetX MNXR136581

3. Cadmium-translocating P-type ATPase, EC 3.6.3.46, 3.6.3.3
   H2O [cytosol] + ATP [cytosol] + Cd2+ [cytosol] -> ADP [cytosol] + Phosphate [cytosol] + H+ [cytosol] + Cd2+ [extracellular space]
   Genes: bin42.fa_assembly.RAST.CDS.862
   MetaNetX MNXR96495

4. cadminum transport out via antiport
   H+ [extracellular space] + K+ [extracellular space] + Cd2+ [cytosol] <-> H+ [cytosol] + K+ [cytosol] + Cd2+ [extracellular space]
   Genes: bin42.fa_assembly.RAST.CDS.783_mRNA and bin42.fa_assembly.RAST.CDS.783
   MetaNetX MNXR96498

5. hexanesulfonate transport via ABC system
   H2O [cytosol] + ATP [cytosol] + hexanesulfonate [extracellular space] -> ADP [cytosol] + Phosphate [cytosol] + H+ [cytosol] + hexanesulfonate [cytosol]
   Genes: bin42.fa_assembly.RAST.CDS.1098
   MetaNetX MNXR100620

6. phosphate-transporting ATPase, EC 3.6.3.27, 7.3.2.1
   H2O [cytosol] + ATP [cytosol] + Phosphate [extracellular space] -> ADP [cytosol] + 2 Phosphate [cytosol] + H+ [cytosol]
   Genes: bin42.fa_assembly.RAST.CDS.804_mRNA and bin42.fa_assembly.RAST.CDS.804
   MetaNetX MNXR102870

7. cysteate transport via ABC system
   H2O [cytosol] + ATP [cytosol] + L-Cysteate [extracellular space] -> ADP [cytosol] + Phosphate [cytosol] + H+ [cytosol] + L-Cysteate [cytosol]
   Genes: bin42.fa_assembly.RAST.CDS.1098
   MetaNetX MNXR101033

8. MOPS transport via ABC system
   H2O [cytosol] + ATP [cytosol] + MOPS [extracellular space] -> ADP [cytosol] + Phosphate [cytosol] + H+ [cytosol] + MOPS [cytosol]
   Genes: bin42.fa_assembly.RAST.CDS.1098
   MetaNetX MNXR101703

9. Vitamin ABC transport
   H2O [cytosol] + ATP [cytosol] + Vitamin B12 [extracellular space] -> ADP [cytosol] + Phosphate [cytosol] + H+ [cytosol] + Vitamin B12 [cytosol]
   Genes: bin42.fa_assembly.RAST.CDS.436 and bin42.fa_assembly.RAST.CDS.437 and bin42.fa_assembly.RAST.CDS.435
   MetaNetX MNXR125940

10. chloride (Cl-1) transport via diffusion (extracellular to periplasm)
   Cl- [extracellular space] <-> Cl- [cytosol]
   Genes: bin42.fa_assembly.RAST.CDS.2700_mRNA and bin42.fa_assembly.RAST.CDS.2630 and bin42.fa_assembly.RAST.CDS.2700 and bin42.fa_assembly.RAST.CDS.2630_mRNA
   MetaNetX MNXR96797

11. sul00010_c
   Formate [cytosol] + 3 H+ [cytosol] + 2 Cytochrome c3+ [cytosol] -> CO2 [cytosol] + H+ [extracellular space] + 2 Cytochrome c2+ [cytosol]
   Genes: bin42.fa_assembly.RAST.CDS.2333 and bin42.fa_assembly.RAST.CDS.2335 and bin42.fa_assembly.RAST.CDS.2334 and bin42.fa_assembly.RAST.CDS.2335_mRNA

12. Tetrathionate transport in via proton symport
   H+ [extracellular space] + Tetrathionate [extracellular space] <-> H+ [cytosol] + Tetrathionate [cytosol]
   MetaNetX MNXR135015

13. D-lactate transport via proton symport (periplasm)
   H+ [extracellular space] + D-Lactate [extracellular space] <-> H+ [cytosol] + D-Lactate [cytosol]
   MetaNetX MNXR97838

14. AMP transport in/out via proton symport
   AMP [extracellular space] + H+ [extracellular space] -> AMP [cytosol] + H+ [cytosol]
   MetaNetX MNXR95831

15. calcium transport in/out via proton antiporter, EC 2.A.19.-.-
   Ca2+ [extracellular space] + H+ [cytosol] -> Ca2+ [cytosol] + H+ [extracellular space]
   MetaNetX MNXR96437

16. riboflavin transport in via proton symport
   H+ [extracellular space] + Riboflavin [extracellular space] -> H+ [cytosol] + Riboflavin [cytosol]
   MetaNetX MNXR104030

17. sulfate-transporting ATPase, EC 3.6.3.25
   H2O [cytosol] + ATP [cytosol] + Sulfate [extracellular space] -> ADP [cytosol] + Phosphate [cytosol] + Sulfate [cytosol] + H+ [cytosol]

18. NADH dehydrogenase (ubiquinone-8 & 4 protons), EC 1.6.5.3
   NAD [cytosol] + 4 H+ [extracellular space] + Ubiquinol-8 [cytosol] -> NADH [cytosol] + 5 H+ [cytosol] + Ubiquinone-8 [cytosol]
   MetaNetX MNXR126371

19. Citrate-Mg2+:H+ symporter
   H+ [extracellular space] + Citrate [extracellular space] + Mg [extracellular space] -> H+ [cytosol] + Citrate [cytosol] + Mg [cytosol]
   MetaNetX MNXR96740

20. folate transport via proton simport
   H+ [extracellular space] + Folate [extracellular space] -> H+ [cytosol] + Folate [cytosol]
   MetaNetX MNXR99612

21. GMP transport via proton symport
   H+ [extracellular space] + GMP [extracellular space] -> H+ [cytosol] + GMP [cytosol]
   MetaNetX MNXR100385

22. Copper transport via ABC system
   H2O [cytosol] + ATP [cytosol] + Cu2+ [extracellular space] -> ADP [cytosol] + Phosphate [cytosol] + Cu2+ [cytosol] + H+ [cytosol]
   Genes: bin42.fa_assembly.RAST.CDS.862
   MetaNetX MNXR96952

23. Copper-transporting ATPase, EC 3.6.3.-, 3.6.3.4
   H2O [cytosol] + ATP [cytosol] + Cu2+ [cytosol] -> ADP [cytosol] + Phosphate [cytosol] + Cu2+ [extracellular space] + H+ [cytosol]
   Genes: bin42.fa_assembly.RAST.CDS.862
   MetaNetX MNXR96950

24. ZN2t4
   Zn2+ [cytosol] + H+ [extracellular space] + K+ [extracellular space] <-> Zn2+ [extracellular space] + H+ [cytosol] + K+ [cytosol]
   Genes: bin42.fa_assembly.RAST.CDS.783_mRNA and bin42.fa_assembly.RAST.CDS.783
   MetaNetX MNXR105279

25. Zn2+:proton symport
   Zn2+ [extracellular space] + H+ [extracellular space] -> Zn2+ [cytosol] + H+ [cytosol]
   Genes: bin42.fa_assembly.RAST.CDS.2058_mRNA and bin42.fa_assembly.RAST.CDS.2058